SRR9221915.asm1 (Gibbons-Lab/2021_microbiome_course_data): Membrane Lipid Metabolism
Organism: an organism or community that the file does not name
39 reactions and 14 genes.
The model file names no subsystems; reactions are grouped by the subsystem or pathway that their identifiers have in BiGG, VMH, KEGG or MetaCyc, so a group may be only a fragment of its pathway.

- FAD + Hexanoyl-CoA (n-C6:0CoA) <=> FADH2 + Trans-Hex-2-enoyl-CoA in the cytosol. Acyl-CoA dehydrogenase (hexanoyl-CoA) (EC 1.3.99.3), encoded by k141_18_58.
- (S)-3-Hydroxyhexanoyl-CoA <=> H2O + Trans-Hex-2-enoyl-CoA in the cytosol. 3-hydroxyacyl-CoA dehydratase (3-hydroxyhexanoyl-CoA) (EC 4.2.1.17, 4.2.1.74), encoded by k141_54_475.
- FAD + Octanoyl-CoA (n-C8:0CoA) <=> FADH2 + Trans-Oct-2-enoyl-CoA in the cytosol. Acyl-CoA dehydrogenase (octanoyl-CoA) (EC 1.3.3.6, 1.3.8.7, 1.3.8.8, 1.3.99.-, 1.3.99.3), encoded by k141_18_58.
- (S)-3-Hydroxyoctanoyl-CoA <=> H2O + Trans-Oct-2-enoyl-CoA in the cytosol. 3-hydroxyacyl-CoA dehydratase (3-hydroxyoctanoyl-CoA) (EC 4.2.1.17, 4.2.1.74), encoded by k141_54_475.
- Decanoyl-CoA (n-C10:0CoA) + FAD <=> Trans-Dec-2-enoyl-CoA + FADH2 in the cytosol. Acyl-CoA dehydrogenase (decanoyl-CoA) (EC 1.3.99.3), encoded by k141_18_58.
- (S)-3-Hydroxydecanoyl-CoA <=> Trans-Dec-2-enoyl-CoA + H2O in the cytosol. 3-hydroxyacyl-CoA dehydratase (3-hydroxydecanoyl-CoA) (EC 4.2.1.17, 4.2.1.74), encoded by k141_54_475.
- Dodecanoyl-CoA (n-C12:0CoA) + FAD <=> Trans-Dodec-2-enoyl-CoA + FADH2 in the cytosol. Acyl-CoA dehydrogenase (dodecanoyl-CoA) (EC 1.3.3.6, 1.3.8.7, 1.3.8.8, 1.3.99.-, 1.3.99.3), encoded by k141_18_58.
- (S)-3-Hydroxydodecanoyl-CoA <=> Trans-Dodec-2-enoyl-CoA + H2O in the cytosol. 3-hydroxyacyl-CoA dehydratase (3-hydroxydodecanoyl-CoA) (EC 4.2.1.17, 4.2.1.74), encoded by k141_54_475.
- FAD + Tetradecanoyl-CoA (n-C14:0CoA) <=> FADH2 + Trans-Tetradec-2-enoyl-CoA in the cytosol. Acyl-CoA dehydrogenase (tetradecanoyl-CoA) (EC 1.3.3.6, 1.3.8.7, 1.3.8.8, 1.3.8.9, 1.3.99.-, 1.3.99.3), encoded by k141_18_58.
- Tetradecenoyl-CoA (n-C14:1CoA) <=> Trans-Tetradec-2-enoyl-CoA in the cytosol. 3-cis-2-trans-enoyl-CoA isomerase (EC 5.3.3.8), encoded by k141_54_475.
- (S)-3-Hydroxytetradecanoyl-CoA <=> H2O + Trans-Tetradec-2-enoyl-CoA in the cytosol. 3-hydroxyacyl-CoA dehydratase (3-hydroxytetradecanoyl-CoA) (EC 4.2.1.17, 4.2.1.74), encoded by k141_54_475.
- FAD + Stearoyl-CoA (n-C18:0CoA) <=> FADH2 + Trans-Octadec-2-enoyl-CoA in the cytosol. Acyl-CoA dehydrogenase (octadecanoyl-CoA), encoded by k141_18_58.
- Octadecenoyl-CoA (n-C18:1CoA) <=> Trans-Octadec-2-enoyl-CoA in the cytosol. 3-cis-2-trans-enoyl-CoA isomerase (EC 5.3.3.8), encoded by k141_54_475.
- (S)-3-Hydroxyoctadecanoyl-CoA <=> H2O + Trans-Octadec-2-enoyl-CoA in the cytosol. 3-hydroxyacyl-CoA dehydratase (3-hydroxyoctadecanoyl-CoA) (EC 4.2.1.134, 4.2.1.17), encoded by k141_54_475.
- Hexadecenoyl-CoA (n-C16:1CoA) <=> Trans-Hexadec-2-enoyl-CoA in the cytosol. 3-cis-2-trans-enoyl-CoA isomerase (EC 5.3.3.8), encoded by k141_54_475.
- FAD + Palmitoyl-CoA (n-C16:0CoA) <=> FADH2 + Trans-Hexadec-2-enoyl-CoA in the cytosol. Acyl-CoA dehydrogenase (hexadecanoyl-CoA) (EC 1.3.3.6, 1.3.8.7, 1.3.8.8, 1.3.8.9, 1.3.99.-, 1.3.99.3), encoded by k141_18_58.
- (S)-3-Hydroxyhexadecanoyl-CoA <=> H2O + Trans-Hexadec-2-enoyl-CoA in the cytosol. 3-hydroxyacyl-CoA dehydratase (3-hydroxyhexadecanoyl-CoA) (EC 4.2.1.17, 4.2.1.74), encoded by k141_54_475.
- (S)-3-Hydroxybutanoyl-CoA <=> Crotonoyl-CoA + H2O in the cytosol. 3-hydroxyacyl-CoA dehydratase (3-hydroxybutanoyl-CoA) (EC 4.2.1.150, 4.2.1.17, 4.2.1.55), encoded by k141_54_475.
- Crotonoyl-CoA + FADH2 => Butanoyl-CoA + FAD in the cytosol. Acyl-CoA dehydrogenase (butanoyl-CoA), encoded by k141_18_58 or k141_54_227 or k141_54_228.
- Acetyl-CoA + Butanoyl-CoA <=> 3-Oxohexanoyl-CoA + CoA in the cytosol. Acetyl-CoA C-acyltransferase (butanoyl-CoA) (r) (EC 2.3.1.16, 2.3.1.9), encoded by k141_54_197.
- 3-Oxohexanoyl-CoA + H+ + NADH <=> (S)-3-Hydroxyhexanoyl-CoA + NAD+ in the cytosol. 3-hydroxyacyl-CoA dehydrogenase (3-oxohexanoyl-CoA) (EC 1.1.1.211, 1.1.1.35), no gene assigned.
- Butanoyl-CoA + FAD => Crotonoyl-CoA + FADH2 in the cytosol. Acyl-CoA dehydrogenase (butanoyl-CoA) (EC 1.3.3.6, 1.3.8.1, 1.3.8.7, 1.3.99.-, 1.3.99.3), encoded by k141_18_58.
- (S)-3-Hydroxyoctadecanoyl-CoA + NAD+ => 3-Oxooctadecanoyl-CoA + H+ + NADH in the cytosol. 3-hydroxyacyl-CoA dehydrogenase (3-oxooctadecanoyl-CoA) (EC 1.1.1.35), no gene assigned.
- 3-Oxooctadecanoyl-CoA + CoA <=> Acetyl-CoA + Palmitoyl-CoA (n-C16:0CoA) in the cytosol. Acetyl-CoA acyltransferase (hexadecanoyl-CoA), (r), encoded by k141_54_197.
- 2 Acetyl-CoA <=> Acetoacetyl-CoA + CoA in the cytosol. Acetyl-CoA C-acetyltransferase (EC 2.3.1.9), encoded by k141_54_197.
- Acetyl-CoA + Hexanoyl-CoA (n-C6:0CoA) <=> 3-Oxooctanoyl-CoA + CoA in the cytosol. Acetyl-CoA C-acyltransferase (hexanoyl-CoA) (r) (EC 2.3.1.9), encoded by k141_54_197.
- 3-Oxooctanoyl-CoA + H+ + NADH <=> (S)-3-Hydroxyoctanoyl-CoA + NAD+ in the cytosol. 3-hydroxyacyl-CoA dehydrogenase (3-oxooctanoyl-CoA) (EC 1.1.1.211, 1.1.1.35), no gene assigned.
- Acetyl-CoA + Octanoyl-CoA (n-C8:0CoA) <=> 3-Oxodecanoyl-CoA + CoA in the cytosol. Acetyl-CoA C-acyltransferase (octanoyl-CoA) (r) (EC 2.3.1.16, 2.3.1.9), encoded by k141_54_197.
- 3-Oxodecanoyl-CoA + H+ + NADH <=> (S)-3-Hydroxydecanoyl-CoA + NAD+ in the cytosol. 3-hydroxyacyl-CoA dehydrogenase (3-oxodecanoyl-CoA) (EC 1.1.1.211, 1.1.1.35), no gene assigned.
- Acetyl-CoA + Decanoyl-CoA (n-C10:0CoA) <=> 3-Oxododecanoyl-CoA + CoA in the cytosol. Acetyl-CoA C-acyltransferase (decanoyl-CoA) (r) (EC 2.3.1.9), encoded by k141_54_197.
- Acetyl-CoA + Dodecanoyl-CoA (n-C12:0CoA) <=> 3-Oxotetradecanoyl-CoA + CoA in the cytosol. Acetyl-CoA C-acyltransferase (dodecanoyl-CoA) (r) (EC 2.3.1.16, 2.3.1.9), encoded by k141_54_197.
- 3-Oxotetradecanoyl-CoA + H+ + NADH <=> (S)-3-Hydroxytetradecanoyl-CoA + NAD+ in the cytosol. 3-hydroxyacyl-CoA dehydrogenase (3-oxotetradecanoyl-CoA) (EC 1.1.1.211, 1.1.1.35), no gene assigned.
- Acetyl-CoA + Tetradecanoyl-CoA (n-C14:0CoA) <=> 3-Oxohexadecanoyl-CoA + CoA in the cytosol. Acetyl-CoA C-acyltransferase (tetradecanoyl-CoA) (r) (EC 2.3.1.155, 2.3.1.16, 2.3.1.9), encoded by k141_54_197.
- 3-Oxohexadecanoyl-CoA + H+ + NADH <=> (S)-3-Hydroxyhexadecanoyl-CoA + NAD+ in the cytosol. 3-hydroxyacyl-CoA dehydrogenase (3-oxohexadecanoyl-CoA) (EC 1.1.1.211, 1.1.1.35), no gene assigned.
- Acetyl-CoA + ATP + Bicarbonate => ADP + H+ + Malonyl CoA + Phosphate in the cytosol. Acetyl-CoA carboxylase (EC 6.4.1.2), encoded by k141_12_1 or k141_16_2 or k141_62_101 or (k141_12_1 and k141_62_101) or (k141_16_2 and k141_62_101) or (k141_25_2 and k141_39_32) or (k141_39_32 and k141_39_342 and k141_62_101).
- Acyl carrier protein + Malonyl CoA <=> CoA + Malonyl-[acyl-carrier protein] in the cytosol. Malonyl-CoA-ACP transacylase (EC 2.3.1.-, 2.3.1.0, 2.3.1.39, 2.3.1.85, 2.3.1.86), encoded by k141_50_40 or k141_54_122 or (k141_54_122 and k141_54_124).
- Acetyl-CoA + Propanoyl-CoA <=> 3-Ocopentanoyl-CoA + CoA in the cytosol. Acetyl-CoA C-acyltransferase (3-oxovaleryl-CoA), encoded by k141_54_197.
- 3-Ocopentanoyl-CoA + H+ + NADH <=> 3-Hydroxypentoyl-CoA + NAD+ in the cytosol. 3-hydroxyacyl-CoA dehydrogenase (3-hydroxyacyl-CoA dehydrogenase (3-oxovaleryl-CoA)), no gene assigned.
- 3-Hydroxypentoyl-CoA <=> H2O + Pent-2-enoyl-CoA in the cytosol. 3-hydroxyacyl-CoA dehydratase (3-hydroxypentanoyl-CoA), encoded by k141_54_475.